Cardiolipin Biosynthesis CL(22:5(4Z,7Z,10Z,13Z,16Z)/16:0/20:3(11Z,14Z,17Z)/16:0) (SMP0313462, PW319121)

Organism: Mus musculus
Category: Metabolite Pathway / Metabolic
Propagated by homology from PW235684

Summary:
Cardiolipin (CL) is an important component of the inner mitochondrial membrane where it constitutes about 20% of the total lipid composition. It is essential for the optimal function of numerous enzymes that are involved in mitochondrial energy metabolism (Wikipedia). Cardiolipin biosynthesis occurs mainly in the mitochondria, but there also exists an alternative synthesis route for CDP-diacylglycerol that takes place in the endoplasmic reticulum. This second route may supplement this pathway. All membrane-localized enzymes are coloured dark green in the image. First, dihydroxyacetone phosphate (or glycerone phosphate) from glycolysis is used by the cytosolic enzyme glycerol-3-phosphate dehydrogenase [NAD(+)] to synthesize sn-glycerol 3-phosphate. Second, the mitochondrial outer membrane enzyme glycerol-3-phosphate acyltransferase esterifies an acyl-group to the sn-1 position of sn-glycerol 3-phosphate to form 1-acyl-sn-glycerol 3-phosphate (lysophosphatidic acid or LPA). Third, the enzyme 1-acyl-sn-glycerol-3-phosphate acyltransferase converts LPA into phosphatidic acid (PA or 1,2-diacyl-sn-glycerol 3-phosphate) by esterifying an acyl-group to the sn-2 position of the glycerol backbone. PA is then transferred to the inner mitochondrial membrane to continue cardiolipin synthesis. Fourth, magnesium-dependent phosphatidate cytidylyltransferase catalyzes the conversion of PA into CDP-diacylglycerol. Fifth, CDP-diacylglycerol--glycerol-3-phosphate 3-phosphatidyltransferase synthesizes phosphatidylglycerophosphate (PGP). Sixth, phosphatidylglycerophosphatase and protein-tyrosine phosphatase dephosphorylates PGP to form phosphatidylglycerol (PG). Last, cardiolipin synthase catalyzes the synthesis of cardiolipin by transferring a phosphatidyl group from a second CDP-diacylglycerol to PG. It requires a divalent metal cation cofactor.

Reactions among these elements:
1. Cytidine triphosphate + PA(22:5(4Z,7Z,10Z,13Z,16Z)/16:0) => Pyrophosphate + CDP-DG(22:5(4Z,7Z,10Z,13Z,16Z)/16:0); catalyst: Phosphatidate cytidylyltransferase 2 (Cds2)
2. Dihydroxyacetone phosphate + NADH => Glycerol 3-phosphate + NAD; catalyst: Glycerol-3-phosphate dehydrogenase [NAD(+)], cytoplasmic (Gpd1)
3. CDP-DG(22:5(4Z,7Z,10Z,13Z,16Z)/16:0) + Glycerol 3-phosphate => PGP(22:5(4Z,7Z,10Z,13Z,16Z)/16:0) + Cytidine monophosphate; catalyst: CDP-diacylglycerol--glycerol-3-phosphate 3-phosphatidyltransferase, mitochondrial (Pgs1)
4. Osbondoyl-CoA + Glycerol 3-phosphate => Coenzyme A + LysoPA(22:5(4Z,7Z,10Z,13Z,16Z)/0:0); catalyst: Glycerol-3-phosphate acyltransferase (Gpam)

Proteins:
Glycerol-3-phosphate dehydrogenase [NAD(+)], cytoplasmic (Gpd1, P13707); Glycerol-3-phosphate dehydrogenase [NAD(+)], cytoplasmic (Gpd1, Q5DTS5); 1-Acyl-sn-glycerol-3-phosphate acyltransferase epsilon (Agpat5, Q9D1E8); 1-acyl-sn-glycerol-3-phosphate acyltransferase epsilon (Agpat5, Q8CGN6); Phosphatidate cytidylyltransferase 2 (Cds2, Q99L43); Phosphatidate cytidylyltransferase 2 (Cds2, Q6NSU1); CDP-diacylglycerol--glycerol-3-phosphate 3-phosphatidyltransferase, mitochondrial (Pgs1, Q8BHF7); CDP-diacylglycerol--glycerol-3-phosphate 3-phosphatidyltransferase, mitochondrial (Pgs1, Q8R4R7); Phosphatidylglycerophosphatase and protein-tyrosine phosphatase 1 (Ptpmt1, Q66GT5); Phosphatidylglycerophosphatase and protein-tyrosine phosphatase 1 (Ptpmt1, Q9D622); Glycerol-3-phosphate acyltransferase; Cardiolipin synthase

Genes in the diagram:
Gpam, Crls1

Metabolites:
CDP-DG(22:5(4Z,7Z,10Z,13Z,16Z)/16:0); Coenzyme A; Cytidine monophosphate; Cytidine triphosphate; Dihydroxyacetone phosphate; Glycerol 3-phosphate; Hydrogen Ion; LysoPA(22:5(4Z,7Z,10Z,13Z,16Z)/0:0); NAD; NADH; Osbondoyl-CoA; PA(22:5(4Z,7Z,10Z,13Z,16Z)/16:0); PG(16:0/16:0); PGP(22:5(4Z,7Z,10Z,13Z,16Z)/16:0); Phosphate; Pyrophosphate; Water

References:
PMID 3027100, PMID 3755721, PMID 3015943, PMID 1721057, PMID 16682971, PMID 16141072